One subsystem of Pantoea.dispersa_22_model (LanCong07/maize), a genome-scale metabolic model of Pantoea dispersa: 7 reactions and 2 genes.
The model file names no subsystems; reactions are grouped by the subsystem or pathway that their identifiers have in BiGG, VMH, KEGG or MetaCyc, so a group may be only a fragment of its pathway.

- L-Glutamine + H2O + 5-Phospho-alpha-D-ribose 1-diphosphate -> L-Glutamate + Diphosphate + 5-Phospho-beta-D-ribosylamine in the cytosol. Glutamine phosphoribosyldiphosphate amidotransferase (EC 2.4.2.14), no gene assigned. Rhea 14905, 14906; KEGG R01072; MetaNetX MNXR100287.
- ATP + Glycine + 5-Phospho-beta-D-ribosylamine <-> ADP + N1-(5-Phospho-D-ribosyl)glycinamide + H+ + Phosphate in the cytosol. Phosphoribosylglycinamide synthase (EC 6.3.4.13), no gene assigned. KEGG R04144; MetaNetX MNXR103139.
- ATP + Formate + N1-(5-Phospho-D-ribosyl)glycinamide -> ADP + N2-Formyl-N1-(5-phospho-D-ribosyl)glycinamide + H+ + Phosphate in the cytosol. GAR transformylase-T (EC 2.1.2.-), no gene assigned. Rhea 24829, 24830; KEGG R06974; MetaNetX MNXR100042.
- ATP + N2-Formyl-N1-(5-phospho-D-ribosyl)glycinamide + L-Glutamine + H2O -> ADP + 2-(Formamido)-N1-(5-phospho-D-ribosyl)acetamidine + L-Glutamate + 2 H+ + Phosphate in the cytosol. Phosphoribosylformylglycinamidine synthase (EC 6.3.5.3), encoded by bin3_SPAdes_re_assembly_contigs_fa_37. Rhea 17129, 17130; MetaNetX MNXR138721.
- GMP + 2 H+ + NADPH -> IMP + NADP+ + Ammonium in the cytosol. GMP reductase (EC 1.7.1.7), no gene assigned. Rhea 17185, 17186; KEGG R01134; MetaNetX MNXR100382.
- L-Aspartate + GTP + IMP -> N6-(1,2-Dicarboxyethyl)-AMP + GDP + 2 H+ + Phosphate in the cytosol. Adenylosuccinate synthase (EC 6.3.4.4), encoded by bin3_SPAdes_re_assembly_contigs_fa_7. Rhea 15753, 15754; KEGG R01135; MetaNetX MNXR95495.
- N6-(1,2-Dicarboxyethyl)-AMP <-> AMP + Fumarate in the cytosol. Adenylsuccinate lyase (EC 4.3.2.2), no gene assigned. Rhea 16853, 16854; KEGG R01083; MetaNetX MNXR95493.

Genes: bin3_SPAdes_re_assembly_contigs_fa_7, bin3_SPAdes_re_assembly_contigs_fa_37

Subsystem: Purine and Pyrimidine Biosynthesis